One subsystem of Lactobacillus rhamnosus strain Lrh25 (Tjmoutinho/Lactobacillus), a genome-scale metabolic model of Lacticaseibacillus rhamnosus: 15 reactions and 18 genes.
The model file names no subsystems; reactions are grouped by the subsystem or pathway that their identifiers have in BiGG, VMH, KEGG or MetaCyc, so a group may be only a fragment of its pathway.

reaction | equation | compartment | EC | gene rule | PMID
5-Amino-2-oxopentanoate:2-oxoglutarate aminotransferase | 2-Oxoglutarate + L-histidinol-phosphate <-> L-Glutamate + imidazole acetol-phosphate | cytosol | 2.6.1.9 | 47715_._160_._peg_._2314 or 47715_._160_._peg_._3085 or 47715_._160_._peg_._3086 | -
N-Formyl-L-glutamate amidohydrolase | H2O + N-Formyl-L-glutamate <-> L-Glutamate + Formate | cytosol | 3.5.1.68 | 47715_._160_._peg_._2333 | -
N-Formimino-L-glutamate formiminohydrolase | L-Glutamate + Formamide -> H2O + N-Formimino-L-glutamate | cytosol | 3.5.3.8 | 47715_._160_._peg_._685 | -
5-Formiminotetrahydrofolate:L-glutamate N-formiminotransferase | L-Glutamate + 5-Formiminotetrahydrofolate <-> Tetrahydrofolate + N-Formimino-L-glutamate | cytosol | 2.1.2.5 | 47715_._160_._peg_._548 | -
N-Formyl-L-aspartate amidohydrolase | H2O + N-Formyl-L-aspartate <-> L-Aspartate + Formate | cytosol | 3.5.1.15, 3.5.1.8 | 47715_._160_._peg_._117 | -
1-(5-phospho-D-ribosyl)-ATP:diphosphate phospho-alpha-D-ribosyl-transferase | ATP + PRPP -> PPi + H+ + Phosphoribosyl-ATP | cytosol | 2.4.2.17 | 47715_._160_._peg_._3094 or 47715_._160_._peg_._3095 | -
Phosphoribosyl-ATP pyrophosphohydrolase | H2O + Phosphoribosyl-ATP -> PPi + 2 H+ + Phosphoribosyl-AMP | cytosol | 3.6.1.31 | (47715_._160_._peg_._2312 or 47715_._160_._peg_._2313) and 47715_._160_._peg_._2312 | -
1-(5-phospho-D-ribosyl)-AMP 1,6-hydrolase | H2O + Phosphoribosyl-AMP <-> phosphoribosylformiminoaicar-phosphate | cytosol | 3.5.4.19 | (47715_._160_._peg_._2312 or 47715_._160_._peg_._2313) and 47715_._160_._peg_._2312 | -
N-(5'-Phospho-D-ribosylformimino)-5-amino-1- (5''-phospho-D-ribosyl)-4-imidazolecarboxamide ketol-isomerase | H+ + phosphoribosylformiminoaicar-phosphate <-> phosphoribulosylformimino-AICAR-phosphate | cytosol | 5.3.1.16 | 47715_._160_._peg_._2310 | -
Imidazole-glycerol-3-phosphate synthase | L-Glutamine + phosphoribulosylformimino-AICAR-phosphate -> L-Glutamate + 2 H+ + D-erythro-imidazol-glycerol-phosphate + AICAR | cytosol | 2.4.2.-, 4.1.3.-, 4.3.2.10 | 47715_._160_._peg_._2311 | -
D-erythro-1-(Imidazol-4-yl)glycerol 3-phosphate hydro-lyase | D-erythro-imidazol-glycerol-phosphate -> H2O + imidazole acetol-phosphate | cytosol | 4.2.1.19 | 47715_._160_._peg_._2308 or 47715_._160_._peg_._2895 | -
L-Histidinol-phosphate phosphohydrolase | H2O + L-histidinol-phosphate -> Phosphate + L-Histidinol | cytosol | 3.1.3.15 | 47715_._160_._peg_._2043 | -
L-Histidinol:NAD+ oxidoreductase | NAD + L-Histidinol <-> NADH + H+ + L-Histidinal | cytosol | 1.1.1.23 | 47715_._160_._peg_._3096 or 47715_._160_._peg_._3096 | -
L-Histidinal:NAD+ oxidoreductase | H2O + NAD + L-Histidinal -> NADH + 2 H+ + L-Histidine | cytosol | 1.1.1.23 | 47715_._160_._peg_._3096 or 47715_._160_._peg_._3096 | -
beta-Alanyl-N(pai)-methyl-L-histidine hydrolase | H2O + Anserine <-> beta-Alanine + 1-Methylhistidine | cytosol | 3.4.13.20, 3.4.13.5 | 47715_._160_._peg_._1496 | -

Genes: 47715_._160_._peg_._2314, 47715_._160_._peg_._3085, 47715_._160_._peg_._3086, 47715_._160_._peg_._3094, 47715_._160_._peg_._3095, 47715_._160_._peg_._2043, 47715_._160_._peg_._3096, 47715_._160_._peg_._2333, 47715_._160_._peg_._2312, 47715_._160_._peg_._2313, 47715_._160_._peg_._1496, 47715_._160_._peg_._2310, 47715_._160_._peg_._117, 47715_._160_._peg_._2311, 47715_._160_._peg_._685, 47715_._160_._peg_._2308, 47715_._160_._peg_._2895, 47715_._160_._peg_._548

Subsystem: Histidine metabolism